Cardiolipin Biosynthesis CL(13:0/18:0/21:0/25:0) (SMP0622492)

Organism: Rattus norvegicus
Category: Metabolite Pathway / Metabolic
Propagated by homology from SMP0195504

Summary:
Cardiolipin (CL) is an important component of the inner mitochondrial membrane where it constitutes about 20% of the total lipid composition. It is essential for the optimal function of numerous enzymes that are involved in mitochondrial energy metabolism (Wikipedia). Cardiolipin biosynthesis occurs mainly in the mitochondria, but there also exists an alternative synthesis route for CDP-diacylglycerol that takes place in the endoplasmic reticulum. This second route may supplement this pathway. All membrane-localized enzymes are coloured dark green in the image. First, dihydroxyacetone phosphate (or glycerone phosphate) from glycolysis is used by the cytosolic enzyme glycerol-3-phosphate dehydrogenase [NAD(+)] to synthesize sn-glycerol 3-phosphate. Second, the mitochondrial outer membrane enzyme glycerol-3-phosphate acyltransferase esterifies an acyl-group to the sn-1 position of sn-glycerol 3-phosphate to form 1-acyl-sn-glycerol 3-phosphate (lysophosphatidic acid or LPA). Third, the enzyme 1-acyl-sn-glycerol-3-phosphate acyltransferase converts LPA into phosphatidic acid (PA or 1,2-diacyl-sn-glycerol 3-phosphate) by esterifying an acyl-group to the sn-2 position of the glycerol backbone. PA is then transferred to the inner mitochondrial membrane to continue cardiolipin synthesis. Fourth, magnesium-dependent phosphatidate cytidylyltransferase catalyzes the conversion of PA into CDP-diacylglycerol. Fifth, CDP-diacylglycerol--glycerol-3-phosphate 3-phosphatidyltransferase synthesizes phosphatidylglycerophosphate (PGP). Sixth, phosphatidylglycerophosphatase and protein-tyrosine phosphatase dephosphorylates PGP to form phosphatidylglycerol (PG). Last, cardiolipin synthase catalyzes the synthesis of cardiolipin by transferring a phosphatidyl group from a second CDP-diacylglycerol to PG. It requires a divalent metal cation cofactor.

References:
PMID 15057822, PMID 22673903, PMID 15489334, PMID 15632090